One subsystem of KBase model GCF_000055785.1, a genome-scale metabolic model of Chromohalobacter israelensis DSM 3043: 13 reactions and 15 genes.
The model file names no subsystems; reactions are grouped by the subsystem or pathway that their identifiers have in BiGG, VMH, KEGG or MetaCyc, so a group may be only a fragment of its pathway.

- 2 Cytochrome c3+ + L-Lactate <-> Pyruvate + 2 H+ + 2 Cytochrome c2+ in the cytosol. (S)-Lactate:ferricytochrome-c 2-oxidoreductase (EC 1.1.2.3), encoded by lldD [CSAL_RS02025] and CSAL_RS05505.
- 2 Cytochrome c3+ + D-Lactate <-> Pyruvate + 2 H+ + 2 Cytochrome c2+ in the cytosol. (R)-Lactate:ferricytochrome-c 2-oxidoreductase (EC 1.1.2.4), encoded by CSAL_RS15935.
- H2O + ATP + Pyruvate -> Phosphate + AMP + Phosphoenolpyruvate + 3 H+ in the cytosol. ATP:pyruvate,water phosphotransferase (EC 2.7.9.2), encoded by ppsA [CSAL_RS10490].
- Phosphate + Oxaloacetate + H+ <-> H2O + CO2 + Phosphoenolpyruvate in the cytosol. phosphate:oxaloacetate carboxy-lyase (adding phosphate;phosphoenolpyruvate-forming) (EC 4.1.1.31), encoded by ppc [CSAL_RS08350].
- NAD + D-Lactate <-> NADH + Pyruvate + H+ in the cytosol. (R)-Lactate:NAD+ oxidoreductase (EC 1.1.1.28), encoded by CSAL_RS15935.
- H2O + Acetylphosphate -> Phosphate + Acetate + H+ in the cytosol. Acetyl phosphate phosphohydrolase (EC 3.6.1.7), encoded by yccX [CSAL_RS09340].
- H2O + (R)-S-Lactoylglutathione -> GSH + H+ + D-Lactate in the cytosol. (R)-S-Lactoylglutathione hydrolase (EC 3.1.2.6), encoded by gloB [CSAL_RS09875].
- (R)-S-Lactoylglutathione <-> GSH + 2-Oxopropanal in the cytosol. (R)-S-Lactoylglutathione methylglyoxal-lyase (isomerizing) (EC 4.4.1.5), encoded by CSAL_RS03545 and gloA [CSAL_RS01095].
- H2O + Acetyl-CoA + Glyoxalate -> CoA + H+ + L-Malate in the cytosol. acetyl-CoA:glyoxylate C-acetyltransferase (thioester-hydrolysing, carboxymethyl-forming) (EC 2.3.3.9, 4.1.3.2), encoded by CSAL_RS15985.
- FAD + H+ + L-Malate <-> Oxaloacetate + FADH2 in the cytosol. (S)-Malate:(acceptor) oxidoreductase (EC 1.1.5.4), encoded by mqo [CSAL_RS13065].
- Oxaloacetate + H+ -> CO2 + Pyruvate in the cytosol. oxaloacetate carboxy-lyase (pyruvate-forming) (EC 1.1.1.38, 1.1.1.40, 4.1.1.112), encoded by oadA [CSAL_RS03585] or CSAL_RS03590.
- NAD + L-Malate -> NADH + CO2 + Pyruvate in the cytosol. (S)-malate:NAD+ oxidoreductase (decarboxylating) (EC 1.1.1.38, 1.1.1.39), encoded by CSAL_RS14975.
- NADP + L-Malate -> NADPH + CO2 + Pyruvate in the cytosol. (S)-Malate:NADP+ oxidoreductase(oxaloacetate-decarboxylating) (EC 1.1.1.40), encoded by CSAL_RS03120.

Genes: mqo, CSAL_RS15935, ppsA, ppc, oadA, CSAL_RS03590, lldD, CSAL_RS05505, CSAL_RS14975, yccX, CSAL_RS03120, gloB, CSAL_RS15985, CSAL_RS03545, gloA

Subsystem: Pyruvate metabolism